Acyl-protein thioesterase 1 (gene LYPLA1, UniProt O75608, HMDBP00056, locus 8q11.23); also called APT-1, LPL-I, LysoPLA I, Lysophospholipase 1, Lysophospholipase I, hAPT1 (part 6 of 9)

Organism: Homo sapiens

Associated metabolites:
PC(20:4(6Z,8E,10E,14Z)-2OH(5S,12R)/20:5(5Z,8Z,11Z,14Z,17Z)); PC(20:4(6Z,8E,10E,14Z)-2OH(5S,12R)/22:0); PC(20:4(6Z,8E,10E,14Z)-2OH(5S,12R)/22:1(13Z)); PC(20:4(6Z,8E,10E,14Z)-2OH(5S,12R)/22:2(13Z,16Z)); PC(20:4(6Z,8E,10E,14Z)-2OH(5S,12R)/22:3(10Z,13Z,16Z)); PC(20:4(6Z,8E,10E,14Z)-2OH(5S,12R)/22:4(7Z,10Z,13Z,16Z)); PC(20:4(6Z,8E,10E,14Z)-2OH(5S,12R)/22:5(4Z,7Z,10Z,13Z,16Z)); PC(20:4(6Z,8E,10E,14Z)-2OH(5S,12R)/22:5(7Z,10Z,13Z,16Z,19Z)); PC(20:4(6Z,8E,10E,14Z)-2OH(5S,12R)/22:6(4Z,7Z,10Z,13Z,16Z,19Z)); PC(20:4(6Z,8E,10E,14Z)-2OH(5S,12R)/24:0); PC(20:4(6Z,8E,10E,14Z)-2OH(5S,12R)/24:1(15Z)); PC(20:4(6Z,8E,10E,14Z)-2OH(5S,12R)/2:0); PC(20:4(6Z,8E,10E,14Z)-2OH(5S,12R)/DiMe(11,3)); PC(20:4(6Z,8E,10E,14Z)-2OH(5S,12R)/DiMe(11,5)); PC(20:4(6Z,8E,10E,14Z)-2OH(5S,12R)/DiMe(13,5)); PC(20:4(6Z,8E,10E,14Z)-2OH(5S,12R)/DiMe(9,3)); PC(20:4(6Z,8E,10E,14Z)-2OH(5S,12R)/DiMe(9,5)); PC(20:4(6Z,8E,10E,14Z)-2OH(5S,12R)/P-16:0); PC(20:4(6Z,8E,10E,14Z)-2OH(5S,12R)/P-18:0); PC(20:4(6Z,8E,10E,14Z)-2OH(5S,12R)/P-18:1(11Z)); PC(20:4(6Z,8E,10E,14Z)-2OH(5S,12R)/P-18:1(9Z)); PC(20:4(7E,9E,11Z,13E)-3OH(5S,6R,15S)/14:0); PC(20:4(7E,9E,11Z,13E)-3OH(5S,6R,15S)/14:1(9Z)); PC(20:4(7E,9E,11Z,13E)-3OH(5S,6R,15S)/15:0); PC(20:4(7E,9E,11Z,13E)-3OH(5S,6R,15S)/16:0); PC(20:4(7E,9E,11Z,13E)-3OH(5S,6R,15S)/16:1(9Z)); PC(20:4(7E,9E,11Z,13E)-3OH(5S,6R,15S)/17:0); PC(20:4(7E,9E,11Z,13E)-3OH(5S,6R,15S)/18:0); PC(20:4(7E,9E,11Z,13E)-3OH(5S,6R,15S)/18:1(11Z)); PC(20:4(7E,9E,11Z,13E)-3OH(5S,6R,15S)/18:1(9Z)); PC(20:4(7E,9E,11Z,13E)-3OH(5S,6R,15S)/18:2(9Z,12Z)); PC(20:4(7E,9E,11Z,13E)-3OH(5S,6R,15S)/18:3(6Z,9Z,12Z)); PC(20:4(7E,9E,11Z,13E)-3OH(5S,6R,15S)/18:3(9Z,12Z,15Z)); PC(20:4(7E,9E,11Z,13E)-3OH(5S,6R,15S)/18:4(6Z,9Z,12Z,15Z)); PC(20:4(7E,9E,11Z,13E)-3OH(5S,6R,15S)/20:0); PC(20:4(7E,9E,11Z,13E)-3OH(5S,6R,15S)/20:1(11Z)); PC(20:4(7E,9E,11Z,13E)-3OH(5S,6R,15S)/20:2(11Z,14Z)); PC(20:4(7E,9E,11Z,13E)-3OH(5S,6R,15S)/20:3(5Z,8Z,11Z)); PC(20:4(7E,9E,11Z,13E)-3OH(5S,6R,15S)/20:3(8Z,11Z,14Z)); PC(20:4(7E,9E,11Z,13E)-3OH(5S,6R,15S)/20:4(5Z,8Z,11Z,14Z)); PC(20:4(7E,9E,11Z,13E)-3OH(5S,6R,15S)/20:4(8Z,11Z,14Z,17Z)); PC(20:4(7E,9E,11Z,13E)-3OH(5S,6R,15S)/20:5(5Z,8Z,11Z,14Z,17Z)); PC(20:4(7E,9E,11Z,13E)-3OH(5S,6R,15S)/22:0); PC(20:4(7E,9E,11Z,13E)-3OH(5S,6R,15S)/22:1(13Z)); PC(20:4(7E,9E,11Z,13E)-3OH(5S,6R,15S)/22:2(13Z,16Z)); PC(20:4(7E,9E,11Z,13E)-3OH(5S,6R,15S)/22:3(10Z,13Z,16Z)); PC(20:4(7E,9E,11Z,13E)-3OH(5S,6R,15S)/22:4(7Z,10Z,13Z,16Z)); PC(20:4(7E,9E,11Z,13E)-3OH(5S,6R,15S)/22:5(4Z,7Z,10Z,13Z,16Z)); PC(20:4(7E,9E,11Z,13E)-3OH(5S,6R,15S)/22:5(7Z,10Z,13Z,16Z,19Z)); PC(20:4(7E,9E,11Z,13E)-3OH(5S,6R,15S)/22:6(4Z,7Z,10Z,13Z,16Z,19Z)); PC(20:4(7E,9E,11Z,13E)-3OH(5S,6R,15S)/24:0); PC(20:4(7E,9E,11Z,13E)-3OH(5S,6R,15S)/24:1(15Z)); PC(20:4(7E,9E,11Z,13E)-3OH(5S,6R,15S)/2:0); PC(20:4(7E,9E,11Z,13E)-3OH(5S,6R,15S)/DiMe(11,3)); PC(20:4(7E,9E,11Z,13E)-3OH(5S,6R,15S)/DiMe(11,5)); PC(20:4(7E,9E,11Z,13E)-3OH(5S,6R,15S)/DiMe(13,5)); PC(20:4(7E,9E,11Z,13E)-3OH(5S,6R,15S)/DiMe(9,3)); PC(20:4(7E,9E,11Z,13E)-3OH(5S,6R,15S)/DiMe(9,5)); PC(20:4(7E,9E,11Z,13E)-3OH(5S,6R,15S)/P-16:0); PC(20:4(7E,9E,11Z,13E)-3OH(5S,6R,15S)/P-18:0); PC(20:4(7E,9E,11Z,13E)-3OH(5S,6R,15S)/P-18:1(11Z)); PC(20:4(7E,9E,11Z,13E)-3OH(5S,6R,15S)/P-18:1(9Z)); PC(20:4(8Z,11Z,14Z,17Z)-2OH(5S,6R)/14:0); PC(20:4(8Z,11Z,14Z,17Z)-2OH(5S,6R)/14:1(9Z)); PC(20:4(8Z,11Z,14Z,17Z)-2OH(5S,6R)/15:0); PC(20:4(8Z,11Z,14Z,17Z)-2OH(5S,6R)/16:0); PC(20:4(8Z,11Z,14Z,17Z)-2OH(5S,6R)/16:1(9Z)); PC(20:4(8Z,11Z,14Z,17Z)-2OH(5S,6R)/17:0); PC(20:4(8Z,11Z,14Z,17Z)-2OH(5S,6R)/18:0); PC(20:4(8Z,11Z,14Z,17Z)-2OH(5S,6R)/18:1(11Z)); PC(20:4(8Z,11Z,14Z,17Z)-2OH(5S,6R)/18:1(9Z)); PC(20:4(8Z,11Z,14Z,17Z)-2OH(5S,6R)/18:2(9Z,12Z)); PC(20:4(8Z,11Z,14Z,17Z)-2OH(5S,6R)/18:3(6Z,9Z,12Z)); PC(20:4(8Z,11Z,14Z,17Z)-2OH(5S,6R)/18:3(9Z,12Z,15Z)); PC(20:4(8Z,11Z,14Z,17Z)-2OH(5S,6R)/18:4(6Z,9Z,12Z,15Z)); PC(20:4(8Z,11Z,14Z,17Z)-2OH(5S,6R)/20:0); PC(20:4(8Z,11Z,14Z,17Z)-2OH(5S,6R)/20:1(11Z)); PC(20:4(8Z,11Z,14Z,17Z)-2OH(5S,6R)/20:2(11Z,14Z)); PC(20:4(8Z,11Z,14Z,17Z)-2OH(5S,6R)/20:3(5Z,8Z,11Z)); PC(20:4(8Z,11Z,14Z,17Z)-2OH(5S,6R)/20:3(8Z,11Z,14Z)); PC(20:4(8Z,11Z,14Z,17Z)-2OH(5S,6R)/20:4(5Z,8Z,11Z,14Z)); PC(20:4(8Z,11Z,14Z,17Z)-2OH(5S,6R)/20:4(8Z,11Z,14Z,17Z)); PC(20:4(8Z,11Z,14Z,17Z)-2OH(5S,6R)/20:5(5Z,8Z,11Z,14Z,17Z)); PC(20:4(8Z,11Z,14Z,17Z)-2OH(5S,6R)/22:0); PC(20:4(8Z,11Z,14Z,17Z)-2OH(5S,6R)/22:1(13Z)); PC(20:4(8Z,11Z,14Z,17Z)-2OH(5S,6R)/22:2(13Z,16Z)); PC(20:4(8Z,11Z,14Z,17Z)-2OH(5S,6R)/22:3(10Z,13Z,16Z)); PC(20:4(8Z,11Z,14Z,17Z)-2OH(5S,6R)/22:4(7Z,10Z,13Z,16Z)); PC(20:4(8Z,11Z,14Z,17Z)-2OH(5S,6R)/22:5(4Z,7Z,10Z,13Z,16Z)); PC(20:4(8Z,11Z,14Z,17Z)-2OH(5S,6R)/22:5(7Z,10Z,13Z,16Z,19Z)); PC(20:4(8Z,11Z,14Z,17Z)-2OH(5S,6R)/22:6(4Z,7Z,10Z,13Z,16Z,19Z)); PC(20:4(8Z,11Z,14Z,17Z)-2OH(5S,6R)/24:0); PC(20:4(8Z,11Z,14Z,17Z)-2OH(5S,6R)/24:1(15Z)); PC(20:4(8Z,11Z,14Z,17Z)-2OH(5S,6R)/2:0); PC(20:4(8Z,11Z,14Z,17Z)-2OH(5S,6R)/DiMe(11,3)); PC(20:4(8Z,11Z,14Z,17Z)-2OH(5S,6R)/DiMe(11,5)); PC(20:4(8Z,11Z,14Z,17Z)-2OH(5S,6R)/DiMe(13,5)); PC(20:4(8Z,11Z,14Z,17Z)-2OH(5S,6R)/DiMe(9,3)); PC(20:4(8Z,11Z,14Z,17Z)-2OH(5S,6R)/DiMe(9,5)); PC(20:4(8Z,11Z,14Z,17Z)-2OH(5S,6R)/P-16:0); PC(20:4(8Z,11Z,14Z,17Z)-2OH(5S,6R)/P-18:0); PC(20:4(8Z,11Z,14Z,17Z)-2OH(5S,6R)/P-18:1(11Z)); PC(20:4(8Z,11Z,14Z,17Z)-2OH(5S,6R)/P-18:1(9Z)); PC(20:4(8Z,11Z,14Z,17Z)/18:1(12Z)-2OH(9,10)); PC(20:4(8Z,11Z,14Z,17Z)/18:1(12Z)-O(9S,10R)); PC(20:4(8Z,11Z,14Z,17Z)/18:1(9Z)-O(12,13)); PC(20:4(8Z,11Z,14Z,17Z)/18:2(10E,12Z)+=O(9)); PC(20:4(8Z,11Z,14Z,17Z)/18:2(9Z,11E)+=O(13)); PC(20:4(8Z,11Z,14Z,17Z)/18:3(10,12,15)-OH(9)); PC(20:4(8Z,11Z,14Z,17Z)/18:3(9,11,15)-OH(13)); PC(20:4(8Z,11Z,14Z,17Z)/20:3(5Z,11Z,14Z)-O(8,9)); PC(20:4(8Z,11Z,14Z,17Z)/20:3(5Z,8Z,11Z)-O(14R,15S)); PC(20:4(8Z,11Z,14Z,17Z)/20:3(5Z,8Z,14Z)-O(11S,12R)); PC(20:4(8Z,11Z,14Z,17Z)/20:3(6,8,11)-OH(5)); PC(20:4(8Z,11Z,14Z,17Z)/20:3(8Z,11Z,14Z)-2OH(5,6)); PC(20:4(8Z,11Z,14Z,17Z)/20:3(8Z,11Z,14Z)-O(5,6)); PC(20:4(8Z,11Z,14Z,17Z)/20:4(5E,8Z,12Z,14Z)-OH(11R)); PC(20:4(8Z,11Z,14Z,17Z)/20:4(5Z,7E,11Z,14Z)-OH(9)); PC(20:4(8Z,11Z,14Z,17Z)/20:4(5Z,8Z,10E,14Z)-OH(12S)); PC(20:4(8Z,11Z,14Z,17Z)/20:4(5Z,8Z,11Z,13E)+=O(15)); PC(20:4(8Z,11Z,14Z,17Z)/20:4(5Z,8Z,11Z,13E)-OH(15S)); PC(20:4(8Z,11Z,14Z,17Z)/20:4(5Z,8Z,11Z,14Z)-OH(16R)); PC(20:4(8Z,11Z,14Z,17Z)/20:4(5Z,8Z,11Z,14Z)-OH(17)); PC(20:4(8Z,11Z,14Z,17Z)/20:4(5Z,8Z,11Z,14Z)-OH(18R)); PC(20:4(8Z,11Z,14Z,17Z)/20:4(5Z,8Z,11Z,14Z)-OH(19S)); PC(20:4(8Z,11Z,14Z,17Z)/20:4(5Z,8Z,11Z,14Z)-OH(20)); PC(20:4(8Z,11Z,14Z,17Z)/20:4(6E,8Z,11Z,13E)-2OH(5S,15S)); PC(20:4(8Z,11Z,14Z,17Z)/20:4(6E,8Z,11Z,14Z)+=O(5)); PC(20:4(8Z,11Z,14Z,17Z)/20:4(6E,8Z,11Z,14Z)-OH(5S)); PC(20:4(8Z,11Z,14Z,17Z)/20:4(6Z,8E,10E,14Z)-2OH(5S,12R)); PC(20:4(8Z,11Z,14Z,17Z)/20:4(7E,9E,11Z,13E)-3OH(5S,6R,15S)); PC(20:4(8Z,11Z,14Z,17Z)/20:4(8Z,11Z,14Z,17Z)-2OH(5S,6R)); PC(20:4(8Z,11Z,14Z,17Z)/20:5(5Z,8Z,10E,14Z,17Z)-OH(12)); PC(20:4(8Z,11Z,14Z,17Z)/20:5(5Z,8Z,11Z,14Z,16E)-OH(18)); PC(20:4(8Z,11Z,14Z,17Z)/20:5(5Z,8Z,11Z,14Z,16E)-OH(18R)); PC(20:4(8Z,11Z,14Z,17Z)/20:5(6E,8Z,11Z,14Z,17Z)-OH(5)); PC(20:4(8Z,11Z,14Z,17Z)/20:5(7Z,9Z,11E,13E,17Z)-3OH(5,6,15)); PC(20:4(8Z,11Z,14Z,17Z)/22:5(4Z,7Z,10Z,13Z,19Z)-O(16,17)); PC(20:4(8Z,11Z,14Z,17Z)/22:6(4Z,7Z,10Z,12E,16Z,19Z)-OH(14)); PC(20:4(8Z,11Z,14Z,17Z)/22:6(4Z,7Z,10Z,13E,15E,19Z)-OH(17)); PC(20:4(8Z,11Z,14Z,17Z)/22:6(4Z,7Z,11E,13Z,15E,19Z)-2OH(10S,17)); PC(20:4(8Z,11Z,14Z,17Z)/22:6(4Z,8Z,10Z,13Z,16Z,19Z)-OH(7)); PC(20:4(8Z,11Z,14Z,17Z)/22:6(5Z,7Z,10Z,13Z,16Z,19Z)-OH(4)); PC(20:4(8Z,11Z,14Z,17Z)/22:6(5Z,8E,10Z,13Z,15E,19Z)-2OH(7S, 17S)); PC(20:4(8Z,11Z,14Z,17Z)/5-iso PGF2VI); PC(20:4(8Z,11Z,14Z,17Z)/6 keto-PGF1alpha); PC(20:4(8Z,11Z,14Z,17Z)/LTE4); PC(20:4(8Z,11Z,14Z,17Z)/PGD1); PC(20:4(8Z,11Z,14Z,17Z)/PGD2); PC(20:4(8Z,11Z,14Z,17Z)/PGE1); PC(20:4(8Z,11Z,14Z,17Z)/PGE2); PC(20:4(8Z,11Z,14Z,17Z)/PGF1alpha); PC(20:4(8Z,11Z,14Z,17Z)/PGF2alpha); PC(20:4(8Z,11Z,14Z,17Z)/PGJ2); PC(20:4(8Z,11Z,14Z,17Z)/TXB2); PC(20:5(5Z,8Z,10E,14Z,17Z)-OH(12)/14:0); PC(20:5(5Z,8Z,10E,14Z,17Z)-OH(12)/14:1(9Z)); PC(20:5(5Z,8Z,10E,14Z,17Z)-OH(12)/15:0); PC(20:5(5Z,8Z,10E,14Z,17Z)-OH(12)/16:0); PC(20:5(5Z,8Z,10E,14Z,17Z)-OH(12)/16:1(9Z)); PC(20:5(5Z,8Z,10E,14Z,17Z)-OH(12)/17:0); PC(20:5(5Z,8Z,10E,14Z,17Z)-OH(12)/18:0); PC(20:5(5Z,8Z,10E,14Z,17Z)-OH(12)/18:1(11Z)); PC(20:5(5Z,8Z,10E,14Z,17Z)-OH(12)/18:1(9Z)); PC(20:5(5Z,8Z,10E,14Z,17Z)-OH(12)/18:2(9Z,12Z)); PC(20:5(5Z,8Z,10E,14Z,17Z)-OH(12)/18:3(6Z,9Z,12Z)); PC(20:5(5Z,8Z,10E,14Z,17Z)-OH(12)/18:3(9Z,12Z,15Z)); PC(20:5(5Z,8Z,10E,14Z,17Z)-OH(12)/18:4(6Z,9Z,12Z,15Z)); PC(20:5(5Z,8Z,10E,14Z,17Z)-OH(12)/20:0); PC(20:5(5Z,8Z,10E,14Z,17Z)-OH(12)/20:1(11Z)); PC(20:5(5Z,8Z,10E,14Z,17Z)-OH(12)/20:2(11Z,14Z)); PC(20:5(5Z,8Z,10E,14Z,17Z)-OH(12)/20:3(5Z,8Z,11Z)); PC(20:5(5Z,8Z,10E,14Z,17Z)-OH(12)/20:3(8Z,11Z,14Z)); PC(20:5(5Z,8Z,10E,14Z,17Z)-OH(12)/20:4(5Z,8Z,11Z,14Z)); PC(20:5(5Z,8Z,10E,14Z,17Z)-OH(12)/20:4(8Z,11Z,14Z,17Z)); PC(20:5(5Z,8Z,10E,14Z,17Z)-OH(12)/20:5(5Z,8Z,11Z,14Z,17Z)); PC(20:5(5Z,8Z,10E,14Z,17Z)-OH(12)/22:0); PC(20:5(5Z,8Z,10E,14Z,17Z)-OH(12)/22:1(13Z)); PC(20:5(5Z,8Z,10E,14Z,17Z)-OH(12)/22:2(13Z,16Z)); PC(20:5(5Z,8Z,10E,14Z,17Z)-OH(12)/22:3(10Z,13Z,16Z)); PC(20:5(5Z,8Z,10E,14Z,17Z)-OH(12)/22:4(7Z,10Z,13Z,16Z)); PC(20:5(5Z,8Z,10E,14Z,17Z)-OH(12)/22:5(4Z,7Z,10Z,13Z,16Z)); PC(20:5(5Z,8Z,10E,14Z,17Z)-OH(12)/22:5(7Z,10Z,13Z,16Z,19Z)); PC(20:5(5Z,8Z,10E,14Z,17Z)-OH(12)/22:6(4Z,7Z,10Z,13Z,16Z,19Z)); PC(20:5(5Z,8Z,10E,14Z,17Z)-OH(12)/24:0); PC(20:5(5Z,8Z,10E,14Z,17Z)-OH(12)/24:1(15Z)); PC(20:5(5Z,8Z,10E,14Z,17Z)-OH(12)/2:0); PC(20:5(5Z,8Z,10E,14Z,17Z)-OH(12)/DiMe(11,3)); PC(20:5(5Z,8Z,10E,14Z,17Z)-OH(12)/DiMe(11,5)); PC(20:5(5Z,8Z,10E,14Z,17Z)-OH(12)/DiMe(13,5)); PC(20:5(5Z,8Z,10E,14Z,17Z)-OH(12)/DiMe(9,3)); PC(20:5(5Z,8Z,10E,14Z,17Z)-OH(12)/DiMe(9,5)); PC(20:5(5Z,8Z,10E,14Z,17Z)-OH(12)/P-16:0); PC(20:5(5Z,8Z,10E,14Z,17Z)-OH(12)/P-18:0); PC(20:5(5Z,8Z,10E,14Z,17Z)-OH(12)/P-18:1(11Z)); PC(20:5(5Z,8Z,10E,14Z,17Z)-OH(12)/P-18:1(9Z)); PC(20:5(5Z,8Z,11Z,14Z,16E)-OH(18)/14:0); PC(20:5(5Z,8Z,11Z,14Z,16E)-OH(18)/14:1(9Z)); PC(20:5(5Z,8Z,11Z,14Z,16E)-OH(18)/15:0); PC(20:5(5Z,8Z,11Z,14Z,16E)-OH(18)/16:0); PC(20:5(5Z,8Z,11Z,14Z,16E)-OH(18)/16:1(9Z)); PC(20:5(5Z,8Z,11Z,14Z,16E)-OH(18)/17:0); PC(20:5(5Z,8Z,11Z,14Z,16E)-OH(18)/18:0); PC(20:5(5Z,8Z,11Z,14Z,16E)-OH(18)/18:1(11Z)); PC(20:5(5Z,8Z,11Z,14Z,16E)-OH(18)/18:1(9Z)); PC(20:5(5Z,8Z,11Z,14Z,16E)-OH(18)/18:2(9Z,12Z)); PC(20:5(5Z,8Z,11Z,14Z,16E)-OH(18)/18:3(6Z,9Z,12Z)); PC(20:5(5Z,8Z,11Z,14Z,16E)-OH(18)/18:3(9Z,12Z,15Z)); PC(20:5(5Z,8Z,11Z,14Z,16E)-OH(18)/18:4(6Z,9Z,12Z,15Z)); PC(20:5(5Z,8Z,11Z,14Z,16E)-OH(18)/20:0); PC(20:5(5Z,8Z,11Z,14Z,16E)-OH(18)/20:1(11Z)); PC(20:5(5Z,8Z,11Z,14Z,16E)-OH(18)/20:2(11Z,14Z)); PC(20:5(5Z,8Z,11Z,14Z,16E)-OH(18)/20:3(5Z,8Z,11Z)); PC(20:5(5Z,8Z,11Z,14Z,16E)-OH(18)/20:3(8Z,11Z,14Z)); PC(20:5(5Z,8Z,11Z,14Z,16E)-OH(18)/20:4(5Z,8Z,11Z,14Z)); PC(20:5(5Z,8Z,11Z,14Z,16E)-OH(18)/20:4(8Z,11Z,14Z,17Z)); PC(20:5(5Z,8Z,11Z,14Z,16E)-OH(18)/20:5(5Z,8Z,11Z,14Z,17Z)); PC(20:5(5Z,8Z,11Z,14Z,16E)-OH(18)/22:0); PC(20:5(5Z,8Z,11Z,14Z,16E)-OH(18)/22:1(13Z)); PC(20:5(5Z,8Z,11Z,14Z,16E)-OH(18)/22:2(13Z,16Z)); PC(20:5(5Z,8Z,11Z,14Z,16E)-OH(18)/22:3(10Z,13Z,16Z)); PC(20:5(5Z,8Z,11Z,14Z,16E)-OH(18)/22:4(7Z,10Z,13Z,16Z)); PC(20:5(5Z,8Z,11Z,14Z,16E)-OH(18)/22:5(4Z,7Z,10Z,13Z,16Z)); PC(20:5(5Z,8Z,11Z,14Z,16E)-OH(18)/22:5(7Z,10Z,13Z,16Z,19Z)); PC(20:5(5Z,8Z,11Z,14Z,16E)-OH(18)/22:6(4Z,7Z,10Z,13Z,16Z,19Z)); PC(20:5(5Z,8Z,11Z,14Z,16E)-OH(18)/24:0); PC(20:5(5Z,8Z,11Z,14Z,16E)-OH(18)/24:1(15Z)); PC(20:5(5Z,8Z,11Z,14Z,16E)-OH(18)/2:0); PC(20:5(5Z,8Z,11Z,14Z,16E)-OH(18)/DiMe(11,3)); PC(20:5(5Z,8Z,11Z,14Z,16E)-OH(18)/DiMe(11,5)); PC(20:5(5Z,8Z,11Z,14Z,16E)-OH(18)/DiMe(13,5)); PC(20:5(5Z,8Z,11Z,14Z,16E)-OH(18)/DiMe(9,3)); PC(20:5(5Z,8Z,11Z,14Z,16E)-OH(18)/DiMe(9,5)); PC(20:5(5Z,8Z,11Z,14Z,16E)-OH(18)/P-16:0); PC(20:5(5Z,8Z,11Z,14Z,16E)-OH(18)/P-18:0); PC(20:5(5Z,8Z,11Z,14Z,16E)-OH(18)/P-18:1(11Z)); PC(20:5(5Z,8Z,11Z,14Z,16E)-OH(18)/P-18:1(9Z)); PC(20:5(5Z,8Z,11Z,14Z,16E)-OH(18R)/14:0); PC(20:5(5Z,8Z,11Z,14Z,16E)-OH(18R)/14:1(9Z)); PC(20:5(5Z,8Z,11Z,14Z,16E)-OH(18R)/15:0); PC(20:5(5Z,8Z,11Z,14Z,16E)-OH(18R)/16:0); PC(20:5(5Z,8Z,11Z,14Z,16E)-OH(18R)/16:1(9Z)); PC(20:5(5Z,8Z,11Z,14Z,16E)-OH(18R)/17:0); PC(20:5(5Z,8Z,11Z,14Z,16E)-OH(18R)/18:0); PC(20:5(5Z,8Z,11Z,14Z,16E)-OH(18R)/18:1(11Z)); PC(20:5(5Z,8Z,11Z,14Z,16E)-OH(18R)/18:1(9Z)); PC(20:5(5Z,8Z,11Z,14Z,16E)-OH(18R)/18:2(9Z,12Z)); PC(20:5(5Z,8Z,11Z,14Z,16E)-OH(18R)/18:3(6Z,9Z,12Z)); PC(20:5(5Z,8Z,11Z,14Z,16E)-OH(18R)/18:3(9Z,12Z,15Z)); PC(20:5(5Z,8Z,11Z,14Z,16E)-OH(18R)/18:4(6Z,9Z,12Z,15Z)); PC(20:5(5Z,8Z,11Z,14Z,16E)-OH(18R)/20:0); PC(20:5(5Z,8Z,11Z,14Z,16E)-OH(18R)/20:1(11Z)); PC(20:5(5Z,8Z,11Z,14Z,16E)-OH(18R)/20:2(11Z,14Z)); PC(20:5(5Z,8Z,11Z,14Z,16E)-OH(18R)/20:3(5Z,8Z,11Z)); PC(20:5(5Z,8Z,11Z,14Z,16E)-OH(18R)/20:3(8Z,11Z,14Z)); PC(20:5(5Z,8Z,11Z,14Z,16E)-OH(18R)/20:4(5Z,8Z,11Z,14Z)); PC(20:5(5Z,8Z,11Z,14Z,16E)-OH(18R)/20:4(8Z,11Z,14Z,17Z)); PC(20:5(5Z,8Z,11Z,14Z,16E)-OH(18R)/20:5(5Z,8Z,11Z,14Z,17Z)); PC(20:5(5Z,8Z,11Z,14Z,16E)-OH(18R)/22:0); PC(20:5(5Z,8Z,11Z,14Z,16E)-OH(18R)/22:1(13Z)); PC(20:5(5Z,8Z,11Z,14Z,16E)-OH(18R)/22:2(13Z,16Z)); PC(20:5(5Z,8Z,11Z,14Z,16E)-OH(18R)/22:3(10Z,13Z,16Z)); PC(20:5(5Z,8Z,11Z,14Z,16E)-OH(18R)/22:4(7Z,10Z,13Z,16Z)); PC(20:5(5Z,8Z,11Z,14Z,16E)-OH(18R)/22:5(4Z,7Z,10Z,13Z,16Z)); PC(20:5(5Z,8Z,11Z,14Z,16E)-OH(18R)/22:5(7Z,10Z,13Z,16Z,19Z)); PC(20:5(5Z,8Z,11Z,14Z,16E)-OH(18R)/22:6(4Z,7Z,10Z,13Z,16Z,19Z)); PC(20:5(5Z,8Z,11Z,14Z,16E)-OH(18R)/24:0); PC(20:5(5Z,8Z,11Z,14Z,16E)-OH(18R)/24:1(15Z)); PC(20:5(5Z,8Z,11Z,14Z,16E)-OH(18R)/2:0); PC(20:5(5Z,8Z,11Z,14Z,16E)-OH(18R)/DiMe(11,3)); PC(20:5(5Z,8Z,11Z,14Z,16E)-OH(18R)/DiMe(11,5)); PC(20:5(5Z,8Z,11Z,14Z,16E)-OH(18R)/DiMe(13,5)); PC(20:5(5Z,8Z,11Z,14Z,16E)-OH(18R)/DiMe(9,3)); PC(20:5(5Z,8Z,11Z,14Z,16E)-OH(18R)/DiMe(9,5)); PC(20:5(5Z,8Z,11Z,14Z,16E)-OH(18R)/P-16:0); PC(20:5(5Z,8Z,11Z,14Z,16E)-OH(18R)/P-18:0); PC(20:5(5Z,8Z,11Z,14Z,16E)-OH(18R)/P-18:1(11Z)); PC(20:5(5Z,8Z,11Z,14Z,16E)-OH(18R)/P-18:1(9Z)); PC(20:5(5Z,8Z,11Z,14Z,17Z)/18:1(12Z)-2OH(9,10)); PC(20:5(5Z,8Z,11Z,14Z,17Z)/18:1(12Z)-O(9S,10R)); PC(20:5(5Z,8Z,11Z,14Z,17Z)/18:1(9Z)-O(12,13)); PC(20:5(5Z,8Z,11Z,14Z,17Z)/18:2(10E,12Z)+=O(9)); PC(20:5(5Z,8Z,11Z,14Z,17Z)/18:2(9Z,11E)+=O(13)); PC(20:5(5Z,8Z,11Z,14Z,17Z)/18:3(10,12,15)-OH(9)); PC(20:5(5Z,8Z,11Z,14Z,17Z)/18:3(9,11,15)-OH(13)); PC(20:5(5Z,8Z,11Z,14Z,17Z)/20:3(5Z,11Z,14Z)-O(8,9)); PC(20:5(5Z,8Z,11Z,14Z,17Z)/20:3(5Z,8Z,11Z)-O(14R,15S)); PC(20:5(5Z,8Z,11Z,14Z,17Z)/20:3(5Z,8Z,14Z)-O(11S,12R)); PC(20:5(5Z,8Z,11Z,14Z,17Z)/20:3(6,8,11)-OH(5)); PC(20:5(5Z,8Z,11Z,14Z,17Z)/20:3(8Z,11Z,14Z)-2OH(5,6)); PC(20:5(5Z,8Z,11Z,14Z,17Z)/20:3(8Z,11Z,14Z)-O(5,6)); PC(20:5(5Z,8Z,11Z,14Z,17Z)/20:4(5E,8Z,12Z,14Z)-OH(11R)); PC(20:5(5Z,8Z,11Z,14Z,17Z)/20:4(5Z,7E,11Z,14Z)-OH(9)); PC(20:5(5Z,8Z,11Z,14Z,17Z)/20:4(5Z,8Z,10E,14Z)-OH(12S)); PC(20:5(5Z,8Z,11Z,14Z,17Z)/20:4(5Z,8Z,11Z,13E)+=O(15)); PC(20:5(5Z,8Z,11Z,14Z,17Z)/20:4(5Z,8Z,11Z,13E)-OH(15S)); PC(20:5(5Z,8Z,11Z,14Z,17Z)/20:4(5Z,8Z,11Z,14Z)-OH(16R)); PC(20:5(5Z,8Z,11Z,14Z,17Z)/20:4(5Z,8Z,11Z,14Z)-OH(17)); PC(20:5(5Z,8Z,11Z,14Z,17Z)/20:4(5Z,8Z,11Z,14Z)-OH(18R)); PC(20:5(5Z,8Z,11Z,14Z,17Z)/20:4(5Z,8Z,11Z,14Z)-OH(19S)); PC(20:5(5Z,8Z,11Z,14Z,17Z)/20:4(5Z,8Z,11Z,14Z)-OH(20)); PC(20:5(5Z,8Z,11Z,14Z,17Z)/20:4(6E,8Z,11Z,13E)-2OH(5S,15S)); PC(20:5(5Z,8Z,11Z,14Z,17Z)/20:4(6E,8Z,11Z,14Z)+=O(5)); PC(20:5(5Z,8Z,11Z,14Z,17Z)/20:4(6E,8Z,11Z,14Z)-OH(5S)); PC(20:5(5Z,8Z,11Z,14Z,17Z)/20:4(6Z,8E,10E,14Z)-2OH(5S,12R)); PC(20:5(5Z,8Z,11Z,14Z,17Z)/20:4(7E,9E,11Z,13E)-3OH(5S,6R,15S)); PC(20:5(5Z,8Z,11Z,14Z,17Z)/20:4(8Z,11Z,14Z,17Z)-2OH(5S,6R)); PC(20:5(5Z,8Z,11Z,14Z,17Z)/20:5(5Z,8Z,10E,14Z,17Z)-OH(12)); PC(20:5(5Z,8Z,11Z,14Z,17Z)/20:5(5Z,8Z,11Z,14Z,16E)-OH(18)); PC(20:5(5Z,8Z,11Z,14Z,17Z)/20:5(5Z,8Z,11Z,14Z,16E)-OH(18R)); PC(20:5(5Z,8Z,11Z,14Z,17Z)/20:5(6E,8Z,11Z,14Z,17Z)-OH(5)); PC(20:5(5Z,8Z,11Z,14Z,17Z)/20:5(7Z,9Z,11E,13E,17Z)-3OH(5,6,15)); PC(20:5(5Z,8Z,11Z,14Z,17Z)/22:5(4Z,7Z,10Z,13Z,19Z)-O(16,17)); PC(20:5(5Z,8Z,11Z,14Z,17Z)/22:6(4Z,7Z,10Z,12E,16Z,19Z)-OH(14)); PC(20:5(5Z,8Z,11Z,14Z,17Z)/22:6(4Z,7Z,10Z,13E,15E,19Z)-OH(17)); PC(20:5(5Z,8Z,11Z,14Z,17Z)/22:6(4Z,7Z,11E,13Z,15E,19Z)-2OH(10S,17)); PC(20:5(5Z,8Z,11Z,14Z,17Z)/22:6(4Z,8Z,10Z,13Z,16Z,19Z)-OH(7)); PC(20:5(5Z,8Z,11Z,14Z,17Z)/22:6(5Z,7Z,10Z,13Z,16Z,19Z)-OH(4)); PC(20:5(5Z,8Z,11Z,14Z,17Z)/22:6(5Z,8E,10Z,13Z,15E,19Z)-2OH(7S, 17S)); PC(20:5(5Z,8Z,11Z,14Z,17Z)/5-iso PGF2VI); PC(20:5(5Z,8Z,11Z,14Z,17Z)/6 keto-PGF1alpha); PC(20:5(5Z,8Z,11Z,14Z,17Z)/LTE4); PC(20:5(5Z,8Z,11Z,14Z,17Z)/PGD1); PC(20:5(5Z,8Z,11Z,14Z,17Z)/PGD2); PC(20:5(5Z,8Z,11Z,14Z,17Z)/PGE1); PC(20:5(5Z,8Z,11Z,14Z,17Z)/PGE2); PC(20:5(5Z,8Z,11Z,14Z,17Z)/PGF1alpha); PC(20:5(5Z,8Z,11Z,14Z,17Z)/PGF2alpha); PC(20:5(5Z,8Z,11Z,14Z,17Z)/PGJ2); PC(20:5(5Z,8Z,11Z,14Z,17Z)/TXB2); PC(20:5(6E,8Z,11Z,14Z,17Z)-OH(5)/14:0); PC(20:5(6E,8Z,11Z,14Z,17Z)-OH(5)/14:1(9Z)); PC(20:5(6E,8Z,11Z,14Z,17Z)-OH(5)/15:0); PC(20:5(6E,8Z,11Z,14Z,17Z)-OH(5)/16:0); PC(20:5(6E,8Z,11Z,14Z,17Z)-OH(5)/16:1(9Z)); PC(20:5(6E,8Z,11Z,14Z,17Z)-OH(5)/17:0); PC(20:5(6E,8Z,11Z,14Z,17Z)-OH(5)/18:0); PC(20:5(6E,8Z,11Z,14Z,17Z)-OH(5)/18:1(11Z)); PC(20:5(6E,8Z,11Z,14Z,17Z)-OH(5)/18:1(9Z)); PC(20:5(6E,8Z,11Z,14Z,17Z)-OH(5)/18:2(9Z,12Z)); PC(20:5(6E,8Z,11Z,14Z,17Z)-OH(5)/18:3(6Z,9Z,12Z)); PC(20:5(6E,8Z,11Z,14Z,17Z)-OH(5)/18:3(9Z,12Z,15Z)); PC(20:5(6E,8Z,11Z,14Z,17Z)-OH(5)/18:4(6Z,9Z,12Z,15Z)); PC(20:5(6E,8Z,11Z,14Z,17Z)-OH(5)/20:0); PC(20:5(6E,8Z,11Z,14Z,17Z)-OH(5)/20:1(11Z)); PC(20:5(6E,8Z,11Z,14Z,17Z)-OH(5)/20:2(11Z,14Z)); PC(20:5(6E,8Z,11Z,14Z,17Z)-OH(5)/20:3(5Z,8Z,11Z)); PC(20:5(6E,8Z,11Z,14Z,17Z)-OH(5)/20:3(8Z,11Z,14Z)); PC(20:5(6E,8Z,11Z,14Z,17Z)-OH(5)/20:4(5Z,8Z,11Z,14Z)); PC(20:5(6E,8Z,11Z,14Z,17Z)-OH(5)/20:4(8Z,11Z,14Z,17Z)); PC(20:5(6E,8Z,11Z,14Z,17Z)-OH(5)/20:5(5Z,8Z,11Z,14Z,17Z)); PC(20:5(6E,8Z,11Z,14Z,17Z)-OH(5)/22:0); PC(20:5(6E,8Z,11Z,14Z,17Z)-OH(5)/22:1(13Z)); PC(20:5(6E,8Z,11Z,14Z,17Z)-OH(5)/22:2(13Z,16Z)); PC(20:5(6E,8Z,11Z,14Z,17Z)-OH(5)/22:3(10Z,13Z,16Z)); PC(20:5(6E,8Z,11Z,14Z,17Z)-OH(5)/22:4(7Z,10Z,13Z,16Z)); PC(20:5(6E,8Z,11Z,14Z,17Z)-OH(5)/22:5(4Z,7Z,10Z,13Z,16Z)); PC(20:5(6E,8Z,11Z,14Z,17Z)-OH(5)/22:5(7Z,10Z,13Z,16Z,19Z)); PC(20:5(6E,8Z,11Z,14Z,17Z)-OH(5)/22:6(4Z,7Z,10Z,13Z,16Z,19Z)); PC(20:5(6E,8Z,11Z,14Z,17Z)-OH(5)/24:0); PC(20:5(6E,8Z,11Z,14Z,17Z)-OH(5)/24:1(15Z)); PC(20:5(6E,8Z,11Z,14Z,17Z)-OH(5)/2:0); PC(20:5(6E,8Z,11Z,14Z,17Z)-OH(5)/DiMe(11,3)); PC(20:5(6E,8Z,11Z,14Z,17Z)-OH(5)/DiMe(11,5)); PC(20:5(6E,8Z,11Z,14Z,17Z)-OH(5)/DiMe(13,5)); PC(20:5(6E,8Z,11Z,14Z,17Z)-OH(5)/DiMe(9,3)); PC(20:5(6E,8Z,11Z,14Z,17Z)-OH(5)/DiMe(9,5)); PC(20:5(6E,8Z,11Z,14Z,17Z)-OH(5)/P-16:0); PC(20:5(6E,8Z,11Z,14Z,17Z)-OH(5)/P-18:0); PC(20:5(6E,8Z,11Z,14Z,17Z)-OH(5)/P-18:1(11Z)); PC(20:5(6E,8Z,11Z,14Z,17Z)-OH(5)/P-18:1(9Z)); PC(20:5(7Z,9Z,11E,13E,17Z)-3OH(5,6,15)/14:0); PC(20:5(7Z,9Z,11E,13E,17Z)-3OH(5,6,15)/14:1(9Z)); PC(20:5(7Z,9Z,11E,13E,17Z)-3OH(5,6,15)/15:0); PC(20:5(7Z,9Z,11E,13E,17Z)-3OH(5,6,15)/16:0); PC(20:5(7Z,9Z,11E,13E,17Z)-3OH(5,6,15)/16:1(9Z)); PC(20:5(7Z,9Z,11E,13E,17Z)-3OH(5,6,15)/17:0); PC(20:5(7Z,9Z,11E,13E,17Z)-3OH(5,6,15)/18:0); PC(20:5(7Z,9Z,11E,13E,17Z)-3OH(5,6,15)/18:1(11Z)); PC(20:5(7Z,9Z,11E,13E,17Z)-3OH(5,6,15)/18:1(9Z)); PC(20:5(7Z,9Z,11E,13E,17Z)-3OH(5,6,15)/18:2(9Z,12Z)); PC(20:5(7Z,9Z,11E,13E,17Z)-3OH(5,6,15)/18:3(6Z,9Z,12Z)); PC(20:5(7Z,9Z,11E,13E,17Z)-3OH(5,6,15)/18:3(9Z,12Z,15Z)); PC(20:5(7Z,9Z,11E,13E,17Z)-3OH(5,6,15)/18:4(6Z,9Z,12Z,15Z)); PC(20:5(7Z,9Z,11E,13E,17Z)-3OH(5,6,15)/20:0); PC(20:5(7Z,9Z,11E,13E,17Z)-3OH(5,6,15)/20:1(11Z)); PC(20:5(7Z,9Z,11E,13E,17Z)-3OH(5,6,15)/20:2(11Z,14Z)); PC(20:5(7Z,9Z,11E,13E,17Z)-3OH(5,6,15)/20:3(5Z,8Z,11Z)); PC(20:5(7Z,9Z,11E,13E,17Z)-3OH(5,6,15)/20:3(8Z,11Z,14Z)); PC(20:5(7Z,9Z,11E,13E,17Z)-3OH(5,6,15)/20:4(5Z,8Z,11Z,14Z)); PC(20:5(7Z,9Z,11E,13E,17Z)-3OH(5,6,15)/20:4(8Z,11Z,14Z,17Z)); PC(20:5(7Z,9Z,11E,13E,17Z)-3OH(5,6,15)/20:5(5Z,8Z,11Z,14Z,17Z)); PC(20:5(7Z,9Z,11E,13E,17Z)-3OH(5,6,15)/22:0); PC(20:5(7Z,9Z,11E,13E,17Z)-3OH(5,6,15)/22:1(13Z)); PC(20:5(7Z,9Z,11E,13E,17Z)-3OH(5,6,15)/22:2(13Z,16Z)); PC(20:5(7Z,9Z,11E,13E,17Z)-3OH(5,6,15)/22:3(10Z,13Z,16Z)); PC(20:5(7Z,9Z,11E,13E,17Z)-3OH(5,6,15)/22:4(7Z,10Z,13Z,16Z)); PC(20:5(7Z,9Z,11E,13E,17Z)-3OH(5,6,15)/22:5(4Z,7Z,10Z,13Z,16Z)); PC(20:5(7Z,9Z,11E,13E,17Z)-3OH(5,6,15)/22:5(7Z,10Z,13Z,16Z,19Z)); PC(20:5(7Z,9Z,11E,13E,17Z)-3OH(5,6,15)/22:6(4Z,7Z,10Z,13Z,16Z,19Z)); PC(20:5(7Z,9Z,11E,13E,17Z)-3OH(5,6,15)/24:0); PC(20:5(7Z,9Z,11E,13E,17Z)-3OH(5,6,15)/24:1(15Z)); PC(20:5(7Z,9Z,11E,13E,17Z)-3OH(5,6,15)/2:0); PC(20:5(7Z,9Z,11E,13E,17Z)-3OH(5,6,15)/DiMe(11,3)); PC(20:5(7Z,9Z,11E,13E,17Z)-3OH(5,6,15)/DiMe(11,5)); PC(20:5(7Z,9Z,11E,13E,17Z)-3OH(5,6,15)/DiMe(13,5)); PC(20:5(7Z,9Z,11E,13E,17Z)-3OH(5,6,15)/DiMe(9,3)); PC(20:5(7Z,9Z,11E,13E,17Z)-3OH(5,6,15)/DiMe(9,5)); PC(20:5(7Z,9Z,11E,13E,17Z)-3OH(5,6,15)/P-16:0); PC(20:5(7Z,9Z,11E,13E,17Z)-3OH(5,6,15)/P-18:0); PC(20:5(7Z,9Z,11E,13E,17Z)-3OH(5,6,15)/P-18:1(11Z)); PC(20:5(7Z,9Z,11E,13E,17Z)-3OH(5,6,15)/P-18:1(9Z)); PC(22:0/18:1(12Z)-2OH(9,10)); PC(22:0/18:1(12Z)-O(9S,10R)); PC(22:0/18:1(9Z)-O(12,13)); PC(22:0/18:2(10E,12Z)+=O(9)); PC(22:0/18:2(9Z,11E)+=O(13)); PC(22:0/18:3(10,12,15)-OH(9)); PC(22:0/18:3(9,11,15)-OH(13)); PC(22:0/20:3(5Z,11Z,14Z)-O(8,9)); PC(22:0/20:3(5Z,8Z,11Z)-O(14R,15S)); PC(22:0/20:3(5Z,8Z,14Z)-O(11S,12R)); PC(22:0/20:3(6,8,11)-OH(5)); PC(22:0/20:3(8Z,11Z,14Z)-2OH(5,6)); PC(22:0/20:3(8Z,11Z,14Z)-O(5,6)); PC(22:0/20:4(5E,8Z,12Z,14Z)-OH(11R)); PC(22:0/20:4(5Z,7E,11Z,14Z)-OH(9)); PC(22:0/20:4(5Z,8Z,10E,14Z)-OH(12S)); PC(22:0/20:4(5Z,8Z,11Z,13E)+=O(15)); PC(22:0/20:4(5Z,8Z,11Z,13E)-OH(15S)); PC(22:0/20:4(5Z,8Z,11Z,14Z)-OH(16R)); PC(22:0/20:4(5Z,8Z,11Z,14Z)-OH(17)); PC(22:0/20:4(5Z,8Z,11Z,14Z)-OH(18R)); PC(22:0/20:4(5Z,8Z,11Z,14Z)-OH(19S)); PC(22:0/20:4(5Z,8Z,11Z,14Z)-OH(20)); PC(22:0/20:4(6E,8Z,11Z,13E)-2OH(5S,15S)); PC(22:0/20:4(6E,8Z,11Z,14Z)+=O(5)); PC(22:0/20:4(6E,8Z,11Z,14Z)-OH(5S)); PC(22:0/20:4(6Z,8E,10E,14Z)-2OH(5S,12R)); PC(22:0/20:4(7E,9E,11Z,13E)-3OH(5S,6R,15S)); PC(22:0/20:4(8Z,11Z,14Z,17Z)-2OH(5S,6R)); PC(22:0/20:5(5Z,8Z,10E,14Z,17Z)-OH(12)); PC(22:0/20:5(5Z,8Z,11Z,14Z,16E)-OH(18)); PC(22:0/20:5(5Z,8Z,11Z,14Z,16E)-OH(18R)); PC(22:0/20:5(6E,8Z,11Z,14Z,17Z)-OH(5)); PC(22:0/20:5(7Z,9Z,11E,13E,17Z)-3OH(5,6,15)); PC(22:0/22:5(4Z,7Z,10Z,13Z,19Z)-O(16,17)); PC(22:0/22:6(4Z,7Z,10Z,12E,16Z,19Z)-OH(14)); PC(22:0/22:6(4Z,7Z,10Z,13E,15E,19Z)-OH(17)); PC(22:0/22:6(4Z,7Z,11E,13Z,15E,19Z)-2OH(10S,17)); PC(22:0/22:6(4Z,8Z,10Z,13Z,16Z,19Z)-OH(7)); PC(22:0/22:6(5Z,7Z,10Z,13Z,16Z,19Z)-OH(4)); PC(22:0/22:6(5Z,8E,10Z,13Z,15E,19Z)-2OH(7S, 17S)); PC(22:0/5-iso PGF2VI); PC(22:0/6 keto-PGF1alpha); PC(22:0/LTE4); PC(22:0/PGD1); PC(22:0/PGD2); PC(22:0/PGE1); PC(22:0/PGE2); PC(22:0/PGF1alpha); PC(22:0/PGF2alpha); PC(22:0/PGJ2); PC(22:0/TXB2); PC(22:1(13Z)/18:1(11Z)); PC(22:1(13Z)/18:1(12Z)-2OH(9,10)); PC(22:1(13Z)/18:1(12Z)-O(9S,10R)); PC(22:1(13Z)/18:1(9Z)-O(12,13)); PC(22:1(13Z)/18:2(10E,12Z)+=O(9)); PC(22:1(13Z)/18:2(9Z,11E)+=O(13)); PC(22:1(13Z)/18:3(10,12,15)-OH(9)); PC(22:1(13Z)/18:3(9,11,15)-OH(13)); PC(22:1(13Z)/20:3(5Z,11Z,14Z)-O(8,9)); PC(22:1(13Z)/20:3(5Z,8Z,11Z)-O(14R,15S)); PC(22:1(13Z)/20:3(5Z,8Z,14Z)-O(11S,12R)); PC(22:1(13Z)/20:3(6,8,11)-OH(5)); PC(22:1(13Z)/20:3(8Z,11Z,14Z)-2OH(5,6)); PC(22:1(13Z)/20:3(8Z,11Z,14Z)-O(5,6)); PC(22:1(13Z)/20:4(5E,8Z,12Z,14Z)-OH(11R)); PC(22:1(13Z)/20:4(5Z,7E,11Z,14Z)-OH(9))